Anthocyanin biosynthesis in Limosilactobacillus reuteri
Subsystem of Lactobacillus reuteri strain 111f (Tjmoutinho/Lactobacillus), a genome-scale metabolic model of Limosilactobacillus reuteri. It holds 6 reactions and 1 gene.
The model file names no subsystems; reactions are grouped by the subsystem or pathway that their identifiers have in BiGG, VMH, KEGG or MetaCyc, so a group may be only a fragment of its pathway.

1. hydroxycinnamoyl-CoA:anthocyanidin 3,5-diglucoside 5-O-glucoside-6'''-O-hydroxycinnamoyltransferase, EC 2.3.1.153
   4-Coumaroyl-CoA + Pelargonin ⇌ CoA + Pelargonidin 3-O-beta-D-glucoside 5-O-(6-coumaroyl-beta-D-glucoside)  (cytosol)
   Genes: 1598_._334_._peg_._1828

2. hydroxycinnamoyl-CoA:anthocyanidin 3,5-diglucoside 5-O-glucoside-6'''-O-hydroxycinnamoyltransferase, EC 2.3.1.153
   Caffeoyl-CoA + Cyanin ⇌ CoA + Cyanidin 3-glucoside 5-caffeoylglucoside  (cytosol)
   Genes: 1598_._334_._peg_._1828

3. hydroxycinnamoyl-CoA:anthocyanidin 3,5-diglucoside 5-O-glucoside-6'''-O-hydroxycinnamoyltransferase, EC 2.3.1.153
   Caffeoyl-CoA + Delphin ⇌ CoA + Delphinidin 3-glucoside 5-caffoyl-glucoside  (cytosol)
   Genes: 1598_._334_._peg_._1828

4. hydroxycinnamoyl-CoA:anthocyanidin 3,5-diglucoside 5-O-glucoside-6'''-O-hydroxycinnamoyltransferase, EC 2.3.1.153
   4-Coumaroyl-CoA + Delphin ⇌ CoA + Delphinidin 3-O-beta-D-glucoside 5-O-(6-coumaroyl-beta-D-glucoside)  (cytosol)
   Genes: 1598_._334_._peg_._1828

5. hydroxycinnamoyl-CoA:anthocyanidin 3,5-diglucoside 5-O-glucoside-6'''-O-hydroxycinnamoyltransferase, EC 2.3.1.153
   Caffeoyl-CoA + Pelargonin ⇌ CoA + Pelargonidin 3-glucoside 5-caffeoylglucoside  (cytosol)
   Genes: 1598_._334_._peg_._1828

6. hydroxycinnamoyl-CoA:anthocyanidin 3,5-diglucoside 5-O-glucoside-6'''-O-hydroxycinnamoyltransferase, EC 2.3.1.153
   4-Coumaroyl-CoA + Cyanin ⇌ CoA + Cyanidin 3-O-beta-D-glucoside 5-O-(6-coumaroyl-beta-D-glucoside)  (cytosol)
   Genes: 1598_._334_._peg_._1828